One subsystem of Gut microbiome atlas model msp_0687, a genome-scale metabolic model of Prevotella sp. UBA630 (metagenomic species pangenome msp_0687): 16 reactions.
The model file names no subsystems; reactions are grouped by the subsystem or pathway that their identifiers have in BiGG, VMH, KEGG or MetaCyc, so a group may be only a fragment of its pathway.

1. NAD+ phosphohydrolase, EC 3.6.1.22, 3.6.1.9
   H2O + NAD → AMP + Nicotinamide ribonucleotide  (cytosol)

2. ATP:nicotinamide-nucleotide adenylyltransferase, EC 2.7.7.1, 2.7.7.18
   ATP + Nicotinamide ribonucleotide ⇌ NAD + PPi  (cytosol)

3. Nicotinamide-D-ribonucleotide amidohydrolase, EC 3.5.1.42
   H2O + Nicotinamide ribonucleotide → NH3 + Nicotinate ribonucleotide  (cytosol)

4. Nicotinate D-ribonucleotide:pyrophosphate phosphoribosyltransferase, EC 2.4.2.11
   PPi + Nicotinate ribonucleotide ⇌ H+ + PRPP + Niacin  (cytosol)

5. Nicotinate-nucleotide:pyrophosphate phosphoribosyltransferase, EC 2.4.2.19
   CO2 + PPi + Nicotinate ribonucleotide ⇌ 2 H+ + PRPP + Quinolinate  (cytosol)

6. Nicotinate D-ribonucleoside:orthophosphate ribosyltransferase, EC 2.4.2.1
   Phosphate + Nicotinate D-ribonucleoside ⇌ Niacin + Ribose 1-phosphate  (cytosol)

7. N-Ribosylnicotinamide:orthophosphate ribosyltransferase, EC 2.4.2.1
   Phosphate + N-Ribosylnicotinamide ⇌ Nicotinamide + Ribose 1-phosphate  (cytosol)

8. ATP:nicotinamide-nucleotide adenylyltransferase, EC 2.7.7.1, 2.7.7.18
   ATP + Nicotinate ribonucleotide ⇌ PPi + Deamido-NAD  (cytosol)

9. Deamido-NAD+:L-glutamine amido-ligase (AMP-forming), EC 6.3.5.1
   H2O + ATP + L-Glutamine + Deamido-NAD → NAD + PPi + AMP + L-Glutamate  (cytosol)

10. Deamino-NAD+ nucleotidohydrolase, EC 3.6.1.9, 3.6.1.22
   H2O + Deamido-NAD → AMP + Nicotinate ribonucleotide  (cytosol)

11. Nicotinate D-ribonucleotide phosphohydrolase, EC 3.1.3.5
   H2O + Nicotinate ribonucleotide → Phosphate + H+ + Nicotinate D-ribonucleoside  (cytosol)

12. Nicotinamide ribonucleotide phosphohydrolase, EC 3.1.3.5
   H2O + Nicotinamide ribonucleotide → Phosphate + H+ + N-Ribosylnicotinamide  (cytosol)

13. ATP:NAD+ 2'-phosphotransferase, EC 2.7.1.23
   ATP + NAD → NADP + ADP  (cytosol)

14. L-aspartate oxidase, EC 1.4.3.16
   O2 + L-Aspartate → H2O2 + H+ + Iminoaspartate  (cytosol)

15. quinolinate synthase, EC 2.5.1.72
   Glycerone-phosphate + Iminoaspartate → 2 H2O + Phosphate + H+ + Quinolinate  (cytosol)

16. nicotinate:NADP+ 6-oxidoreductase (hydroxylating), EC 1.17.1.5
   NADPH + H+ + 6-Hydroxynicotinate → H2O + NADP + Niacin  (cytosol)

Subsystem: Nicotinate and nicotinamide metabolism